# Mismatch repair - Cutibacterium acnes 6609
KEGG pathway pcn03430
Organism: Cutibacterium acnes 6609 (Prokaryotes > Bacteria > Actinomycetota > Cutibacterium)
Genes are placed on KEGG's reference pathway by orthology. The organism may not use every step.
Class: Genetic Information Processing > Replication and repair

Genes
TIB1ST10_04410: putative ATP-dependent DNA helicase PcrA [K03657; EC 5.6.2.4]
TIB1ST10_06755: putative DNA helicase II-like protein [K03657; EC 5.6.2.4]
TIB1ST10_06785: UvrD/REP helicase [K03657; EC 5.6.2.4]
TIB1ST10_09025: ATP-dependent DNA helicase [K03657; EC 5.6.2.4]
TIB1ST10_02945: exodeoxyribonuclease VII large subunit [K03601; EC 3.1.11.6]
TIB1ST10_02940: exodeoxyribonuclease VII, small subunit [K03602; EC 3.1.11.6]
TIB1ST10_08420: single-strand binding family protein [K03111]
TIB1ST10_11365: single-strand binding family protein [K03111]
dnaE (TIB1ST10_05905): DNA polymerase III subunit alpha [K02337; EC 2.7.7.7]
TIB1ST10_00010: DNA polymerase III subunit beta [K02338; EC 2.7.7.7]
TIB1ST10_01065: DNA polymerase III, subunit gamma and tau [K02343; EC 2.7.7.7]
TIB1ST10_04625: DNA polymerase III, delta subunit [K02340; EC 2.7.7.7]
TIB1ST10_01275: DNA polymerase III subunit delta' [K02341; EC 2.7.7.7]
TIB1ST10_03720: hypothetical protein [K02342; EC 2.7.7.7]
TIB1ST10_08880: putative DNA polymerase III epsilon subunit (exonuclease) [K02342; EC 2.7.7.7]
ligA (TIB1ST10_08355): NAD-dependent DNA ligase LigA [K01972; EC 6.5.1.2]
